One subsystem of AGORA2 Streptococcus pneumoniae GA58981, a genome-scale metabolic model of Streptococcus pneumoniae GA58981, version 2.01: 18 reactions and 20 genes.

reaction | equation | compartment | EC | gene rule | PMID
Methyltransferase | 5 Methyltetrahydropteroyltri L glutamate + S-Adenosyl-L-homocysteine + H+ ⇌ S-Adenosyl-L-methionine + Tetrahydropteroyltri L glutamate | cytosol | 2.1.1.- | CN47_RS06630 | -
S-adenosylhomocysteine nucleosidase reversible | S-Adenosyl-L-homocysteine + H2O ⇌ Adenine + S-Ribosyl-L-homocysteine | cytosol | 3.2.2.9 | CN47_RS08525 and CN47_RS08525 | -
S-ribosylhomocysteine cleavage enzyme | S-Ribosyl-L-homocysteine → 4,5-dihydroxy-2,3-pentanedione + L-homocysteine | cytosol | 4.4.1.21 | CN47_RS05265 | -
Cystathionine Beta-Synthase | L-homocysteine + L-serine → L-cystathionine + H2O | cytosol | 4.2.1.22 | 1131628.3.2313_5.peg | -
cystathionine b-lyase | L-cystathionine + H2O → L-homocysteine + Ammonium + Pyruvate | cytosol | 4.4.1.8 | 1131628.3.743_18.peg | -
5 methyltetrahydropteroyltriglutamate homocysteine S methyltransferase | 5 Methyltetrahydropteroyltri L glutamate + L-homocysteine → L-methionine + Tetrahydropteroyltri L glutamate | cytosol | 2.1.1.14 | 1131628.3.653_18.peg | -
Methionine Adenosyltransferase | ATP + H2O + L-methionine → S-Adenosyl-L-methionine + phosphate + Diphosphate | cytosol | 2.5.1.6 | CN47_RS07440 | -
L-methionine-S-oxide reductase, reversible | L-Methionine Sulfoxide + Reduced thioredoxin ⇌ H2O + L-methionine + Oxidized thioredoxin | cytosol | 1.8.4.13, 1.8.4.14 | CN47_RS10615 or CN47_RS06960 | -
cysteine synthase (Thiosulfate) | O-Acetyl-L-serine + Reduced thioredoxin + thiosulfate(2-) ⇌ Acetate + L-cysteine + H+ + Sulfite + Oxidized thioredoxin | cytosol | 2.5.1.47 | CN47_RS14585 | -
Cysteine Desulfhydrase | L-cysteine + H2O → Hydrogen sulfide + Ammonium + Pyruvate | cytosol | 4.4.1.1 | CN47_RS07035 | -
O-acetylhomoserine (thiol)-lyase | O-Acetyl-L-homoserine + Hydrogen sulfide → Acetate + H+ + L-homocysteine | cytosol | 2.5.1.49 | 1131628.3.1388.peg or 1131628.3.1389.peg | -
cysteine synthase | O-Acetyl-L-serine + Hydrogen sulfide → Acetate + L-cysteine + H+ | cytosol | 2.5.1.47 | 1131628.3.2313_5.peg | -
O-Acetyl-L-homoserine succinate-lyase (adding cysteine) | O-Acetyl-L-homoserine + L-cysteine → Acetate + L-cystathionine + H+ | cytosol | 2.5.1.48 | 1131628.3.1681.peg | -
O-succinylhomoserine lyase reversible | L-cysteine + O-Succinyl-L-homoserine ⇌ L-cystathionine + H+ + Succinate | cytosol | 4.2.99.9 | CN47_RS11385 | -
O-succinylhomoserine lyase (elimination), reversible | H2O + O-Succinyl-L-homoserine ⇌ 2-Oxobutanoate + H+ + Ammonium + Succinate | cytosol | 4.2.99.9 | CN47_RS11385 | -
homoserine O-succinyltransferase | L-homoserine + Succinyl-CoA → CoA + O-Succinyl-L-homoserine | cytosol | 2.3.1.46 | 1131628.3.1732.peg | -
Serine acetyltransferase (EC 2.3.1.30) | Acetyl-CoA + L-serine → O-Acetyl-L-serine + CoA | cytosol | 2.3.1.30 | 1131628.3.2197_3.peg or 1131628.3.656_1.peg | -
L-Serine Ammonia-Lyase Ec:4.3.1.17 | L-serine → Ammonium + Pyruvate | cytosol | 4.3.1.17 | CN47_RS04185 and CN47_RS04190 | -

Genes: CN47_RS06630, CN47_RS08525, 1131628.3.1388.peg, 1131628.3.1389.peg, CN47_RS07035, 1131628.3.2313_5.peg, CN47_RS14585, 1131628.3.743_18.peg, 1131628.3.1732.peg, CN47_RS07440, 1131628.3.1681.peg, CN47_RS10615, CN47_RS06960, 1131628.3.653_18.peg, CN47_RS05265, 1131628.3.2197_3.peg, 1131628.3.656_1.peg, CN47_RS11385, CN47_RS04185, CN47_RS04190

Subsystem: Methionine and cysteine metabolism